Pentose phosphate pathway in Staphylococcus aureus M1092
Subsystem of AGORA2 Staphylococcus aureus M1092, a genome-scale metabolic model of Staphylococcus aureus M1092, version 2.01. It holds 20 reactions and 19 genes.

- ATP + 2-deoxy-D-ribose => 2-deoxy-D-ribose 5-phosphate(2-) + ADP + H+ in the cytosol. Deoxyribokinase (EC 2.7.1.15), encoded by U5M_RS08620.
- 2-deoxy-D-ribose 5-phosphate(2-) <=> Acetaldehyde + Glyceraldehyde 3-phosphate in the cytosol. 2-Deoxy-D-ribose-5-phosphate acetaldehyde-lyase (EC 4.1.2.4), encoded by U5M_RS04530 or U5M_RS07980.
- Glyceraldehyde 3-phosphate + Sedoheptulose 7-phosphate <=> D-Erythrose 4-phosphate + D-Fructose 6-phosphate in the cytosol. Transaldolase (EC 2.2.1.2), encoded by 1158466.3.2377_41.peg.
- Sedoheptulose 1,7-bisphosphate <=> Dihydroxyacetone phosphate + D-Erythrose 4-phosphate in the cytosol. Sedoheptulose 1,7-bisphosphate D-glyceraldehyde-3-phosphate-lyase (EC 4.1.2.13), encoded by U5M_RS04470 or U5M_RS06835.
- D-Erythrose 4-phosphate + D-xylulose 5-phosphate(2-) <=> D-Fructose 6-phosphate + Glyceraldehyde 3-phosphate in the cytosol. Transketolase (EC 2.2.1.1), encoded by 1158466.3.1947_42.peg.
- alpha-D-Ribose 5-phosphate + D-xylulose 5-phosphate(2-) <=> Glyceraldehyde 3-phosphate + Sedoheptulose 7-phosphate in the cytosol. Transketolase (EC 2.2.1.1), encoded by 1158466.3.1947_42.peg.
- ATP + Sedoheptulose 7-phosphate => ADP + H+ + Sedoheptulose 1,7-bisphosphate in the cytosol. ATPSedoheptulose 7-phosphate 1-phosphotransferase (EC 2.7.1.11), encoded by U5M_RS15575.
- 2-Deoxy-D-ribose 1-phosphate <=> 2-deoxy-D-ribose 5-phosphate(2-) in the cytosol. 2-Deoxy-D-Ribose 1-Phosphate 1, 5-Phosphomutase Ec:5.4.2.7, encoded by U5M_RS07985.
- D-Glucose 6-phosphate + NADP+ => 6-phospho-D-glucono-1,5-lactone + H+ + NADPH in the cytosol. glucose 6-phosphate dehydrogenase, encoded by U5M_RS14655.
- 6-phospho-D-glucono-1,5-lactone + H2O => 6-Phospho-D-gluconate + H+ in the cytosol. 6-Phosphogluconolactonase (EC 3.1.1.31), encoded by 1158466.3.2520_32.peg.
- 6-Phospho-D-gluconate + NADP+ => CO2 + NADPH + D-ribulose 5-phosphate(2-) in the cytosol. Phosphogluconate Dehydrogenase (EC 1.1.1.351, 1.1.1.44), encoded by 1158466.3.2116_18.peg.
- D-ribulose 5-phosphate(2-) <=> D-xylulose 5-phosphate(2-) in the cytosol. Ribulose 5-Phosphate 3-Epimerase (EC 5.1.3.1), encoded by U5M_RS13260.
- alpha-D-Ribose 5-phosphate <=> D-ribulose 5-phosphate(2-) in the cytosol. Ribose-5-Phosphate Isomerase (EC 5.3.1.6), encoded by U5M_RS05510.
- ATP + D-gluconate => 6-Phospho-D-gluconate + ADP + H+ in the cytosol. gluconokinase (EC 2.7.1.12), encoded by U5M_RS06335.
- alpha-D-Ribose 1-phosphate <=> alpha-D-Ribose 5-phosphate in the cytosol. Phosphopentomutase (EC 5.4.2.-, 5.4.2.2, 5.4.2.7), encoded by U5M_RS07985.
- ATP + alpha-D-Ribose 5-phosphate <=> AMP + H+ + 5-Phospho-alpha-D-ribose 1-diphosphate in the cytosol. Phosphoribosylpyrophosphate Synthetase (EC 2.7.6.1), encoded by U5M_RS09640.
- ATP + D-ribose => ADP + H+ + alpha-D-Ribose 5-phosphate in the cytosol. Ribokinase (EC 2.7.1.15), encoded by U5M_RS08620.
- ATP + D-ribulose => ADP + H+ + D-ribulose 5-phosphate(2-) in the cytosol. D-Ribulokinase (EC 2.7.1.47), encoded by U5M_RS09960.
- ATP + L-Ribulose => ADP + H+ + L-Ribulose 5-phosphate in the cytosol. L-ribulokinase (L-ribulose) (EC 2.7.1.16), encoded by U5M_RS09960.
- NAD+ + xylitol <=> H+ + NADH + D-xylulose in the cytosol. Xylitol Dehydrogenase (D-Xyulose-Forming) (EC 1.1.1.9), encoded by U5M_RS08540 or U5M_RS08560.